One subsystem of AGORA2 Staphylococcus aureus subsp aureus USA300 TCH1516, a genome-scale metabolic model of Staphylococcus aureus subsp aureus USA300 TCH1516, version 2.01: 18 reactions and 3 genes.

1. Hydrolysis of L-alanyl-L-aspartate, EC 3.4.11.23
   L-alanyl-L-aspartate + H2O <=> L-alanine + L-aspartate  (cytosol)
   Genes: USA300HOU_RS10240 or USA300HOU_RS04670 or USA300HOU_RS08170

2. Hydrolysis of L-alanyl-L-glutamine, EC 3.4.11.23
   L-alanyl-L-glutamine + H2O <=> L-alanine + L-glutamine  (cytosol)
   Genes: USA300HOU_RS10240 or USA300HOU_RS04670 or USA300HOU_RS08170

3. Hydrolysis of L-alanyl-L-glutamate, EC 3.4.11.23
   L-alanyl-L-glutamate + H2O <=> L-alanine + L-glutamate  (cytosol)
   Genes: USA300HOU_RS10240 or USA300HOU_RS04670 or USA300HOU_RS08170

4. Hydrolysis of L-alanylglycine, EC 3.4.11.23
   L-alanylglycine + H2O <=> L-alanine + Glycine  (cytosol)
   Genes: USA300HOU_RS10240 or USA300HOU_RS04670 or USA300HOU_RS08170

5. Hydrolysis of L-alanyl-L-histidine, EC 3.4.11.23
   L-alanyl-L-histidine + H2O <=> L-alanine + L-histidine  (cytosol)
   Genes: USA300HOU_RS10240 or USA300HOU_RS04670 or USA300HOU_RS08170

6. Hydrolysis of L-alanyl-L-leucine, EC 3.4.11.23
   L-alanyl-L-leucine + H2O <=> L-alanine + L-leucine  (cytosol)
   Genes: USA300HOU_RS10240 or USA300HOU_RS04670 or USA300HOU_RS08170

7. Hydrolysis of L-alanyl-L-threonine, EC 3.4.11.23
   L-alanyl-L-threonine + H2O <=> L-alanine + L-threonine  (cytosol)
   Genes: USA300HOU_RS10240 or USA300HOU_RS04670 or USA300HOU_RS08170

8. Hydrolysis of L-methionyl-L-alanine, EC 3.4.11.23
   H2O + L-methionyl-L-alanine <=> L-alanine + L-methionine  (cytosol)
   Genes: USA300HOU_RS10240 or USA300HOU_RS04670 or USA300HOU_RS08170

9. Hydrolysis of Glycyl-L-methionine, EC 3.4.11.23
   Glycyl-L-methionine + H2O <=> Glycine + L-methionine  (cytosol)
   Genes: USA300HOU_RS10240 or USA300HOU_RS04670 or USA300HOU_RS08170

10. Hydrolysis of Glycyl-L-asparagine, EC 3.4.11.23
   Glycyl-L-asparagine + H2O <=> L-asparagine + Glycine  (cytosol)
   Genes: USA300HOU_RS10240 or USA300HOU_RS04670 or USA300HOU_RS08170

11. Hydrolysis of Glycyl-L-aspartate, EC 3.4.11.23
   Glycyl-L-aspartate + H2O <=> L-aspartate + Glycine  (cytosol)
   Genes: USA300HOU_RS10240 or USA300HOU_RS04670 or USA300HOU_RS08170

12. Hydrolysis of Glycyl-L-glutamine, EC 3.4.11.23
   Glycyl-L-glutamine + H2O <=> L-glutamine + Glycine  (cytosol)
   Genes: USA300HOU_RS10240 or USA300HOU_RS04670 or USA300HOU_RS08170

13. Hydrolysis of Glycyl-L-glutamate, EC 3.4.11.23
   Glycyl-L-glutamate + H2O <=> L-glutamate + Glycine  (cytosol)
   Genes: USA300HOU_RS10240 or USA300HOU_RS04670 or USA300HOU_RS08170

14. Hydrolysis of Glycylleucine, EC 3.4.11.2
   Glycylleucine + H2O <=> Glycine + L-leucine  (cytosol)
   Genes: USA300HOU_RS10240 or USA300HOU_RS04670 or USA300HOU_RS08170

15. Hydrolysis of Glycylphenylalanine, EC 3.4.11.2
   Glycylphenylalanine + H2O <=> Glycine + L-phenylalanine  (cytosol)
   Genes: USA300HOU_RS10240 or USA300HOU_RS04670 or USA300HOU_RS08170

16. Hydrolysis of Prolylglycine, EC 3.4.13.18
   Glycylproline + H2O <=> Glycine + L-proline  (cytosol)
   Genes: USA300HOU_RS10240 or USA300HOU_RS04670 or USA300HOU_RS08170

17. Hydrolysis of Glycyl-L-tyrosine, EC 3.4.11.23
   Glycyl-L-tyrosine + H2O <=> Glycine + L-tyrosine  (cytosol)
   Genes: USA300HOU_RS10240 or USA300HOU_RS04670 or USA300HOU_RS08170

18. Gly-Cys aminopeptidase
   Gly-Cys + H2O => L-cysteine + Glycine  (cytosol)
   Genes: USA300HOU_RS10240 or USA300HOU_RS04670 or USA300HOU_RS08170

Subsystem: Peptide metabolism